Unassigned in Salmonella enterica subsp enterica serovar Mississippi str 2010K 1406
Subsystem of AGORA2 Salmonella enterica subsp enterica serovar Mississippi str 2010K 1406, a genome-scale metabolic model of Salmonella enterica subsp enterica serovar Mississippi str 2010K 1406, version 2.01. It holds 6 reactions and 14 genes.

1. Oxaloacetate Decarboxylase (OAADC), EC 1.1.1.38, 1.1.1.40, 4.1.1.-, 4.1.1.3
   H+ + Oxaloacetate => CO2 + Pyruvate  (cytosol)
   Genes: (B389_RS0123170 or B389_RS0113425) or (B389_RS0113420 or B389_RS0123165)
   KEGG R00219; MetaNetX MNXR102097

2. Propanoate:CoA ligase (AMP-forming) irreversible (r0318i)
   ATP + H+ + Propionate => Propinol adenylate + Diphosphate  (cytosol)
   Genes: WP_000083883.1 or B389_RS0115255

3. Propinol Adenylate:Coa Ligase (AMP-Forming) Ec:6.2.1.17 Ec:6.2.1.1 (r0220)
   Propinol adenylate + CoA <=> AMP + H+ + Propanoyl-CoA  (cytosol)
   Genes: B389_RS0115255 or WP_000083883.1
   MetaNetX MNXR5630

4. ATP:(R)-Glycerate 3-Phosphotransferase Ec:2.7.1.31 (r0339)
   ATP + D-glycerate => 3-Phospho-D-glycerate + ADP + H+  (cytosol)
   Genes: (B389_RS0108730 or WP_000706481.1 or B389_RS0120350 or B389_RS0102380 or WP_000706336.1) or (B389_RS0116835 or B389_RS0102115)
   MetaNetX MNXR2756

5. Isocitrate:NADP+ Oxidoreductase (Decarboxylating) Ec:1.1.1.42 (r0422)
   Isocitrate + NADP+ <=> oxalatosuccinate(3-) + H+ + NADPH  (cytosol)
   Genes: B389_RS0101525
   KEGG R01899; MetaNetX MNXR105340

6. Oxalosuccinate:NADP+ Oxidoreductase (Decarboxylating) Ec:1.1.1.42 (r0082)
   oxalatosuccinate(3-) + H+ => 2-Oxoglutarate + CO2  (cytosol)
   Genes: B389_RS0101525
   KEGG R00268; MetaNetX MNXR105305